One subsystem of Serinicoccus-marinus (paromita98/RECONSTRUCTION-OF-GENOME-SCALE-METABOLIC-MODEL), a genome-scale metabolic model of Serinicoccus marinus: 4 reactions.

1. 4-Oxalocrotonate carboxy-lyase, EC 4.1.1.77
   H+ + 4-Oxalocrotonate → CO2 + Oxopent-4-enoate  (cytosol)

2. 2-Oxo-5-methyl-cis-muconate carboxy-lyase, EC 4.1.1.77
   H+ + 2-Oxo-5-methyl-cis-muconate → CO2 + 2-Hydroxy-cis-hex-2,4-dienoate  (cytosol)

3. 4-oxalocrotonate tautomerase, EC 5.3.2.6
   2-Hydroxymuconate → (2Z)-5-oxohex-2-enedioate  (cytosol)

4. 4-oxalocrotonate carboxy-lyase, EC 4.1.1.77
   H+ + (2Z)-5-oxohex-2-enedioate → CO2 + 2-keto-4-pentenoate  (cytosol)

Subsystem: 2,2'-dihydroxybiphenyl degradation